DSM27147_S345.asm1 (Gibbons-Lab/2023_cdiff_venturelli): Fatty acid activation
Organism: an organism or community that the file does not name
3 reactions and 1 gene.
The model file names no subsystems; reactions are grouped by the subsystem or pathway that their identifiers have in BiGG, VMH, KEGG or MetaCyc, so a group may be only a fragment of its pathway.

reaction | equation | compartment | EC | gene rule | PMID
Fatty acid  CoA ligase  hexadecanoate | ATP + CoA + Hexadecanoate (n-C16:0) → AMP + Palmitoyl-CoA (n-C16:0CoA) + Diphosphate | cytosol | 6.2.1.3 | DSM27147_S345_k141_204_29 | -
Fatty acid  CoA ligase  hexadecenoate | ATP + CoA + Hexadecenoate (n-C16:1) → AMP + Hexadecenoyl-CoA (n-C16:1CoA) + Diphosphate | cytosol | - | DSM27147_S345_k141_204_29 | -
Fatty acid  CoA ligase  octadecenoate | ATP + CoA + Octadecenoate (n-C18:1) → AMP + Octadecenoyl-CoA (n-C18:1CoA) + Diphosphate | cytosol | - | DSM27147_S345_k141_204_29 | -